Lactobacillus paracasei subsp. paracasei Lpp48 (Tjmoutinho/Lactobacillus): Butanoate metabolism
Organism: Lacticaseibacillus paracasei subsp. paracasei Lpp48
3 reactions and 3 genes.
The model file names no subsystems; reactions are grouped by the subsystem or pathway that their identifiers have in BiGG, VMH, KEGG or MetaCyc, so a group may be only a fragment of its pathway.

1. (R)-Acetoin racemase (rxn02115_c), EC 5.1.2.4
   ACTN ⇌ (S)-Acetoin  (cytosol)
   Genes: 1256217_._3_._peg_._1412

2. rxn02527 (rxn02527_c), EC 1.1.1.-
   NADH + H+ + Butanal ⇌ NAD + n-Butanol  (cytosol)
   Genes: 1256217_._3_._peg_._871

3. Acetoacetate:CoA ligase (AMP-forming) (rxn00988_c), EC 6.2.1.16
   ATP + CoA + Acetoacetate → PPi + AMP + H+ + Acetoacetyl-CoA  (cytosol)
   Genes: 1256217_._3_._peg_._944

Genes: 1256217_._3_._peg_._1412, 1256217_._3_._peg_._871, 1256217_._3_._peg_._944